One subsystem of S2_minglc_871_04-11-2021 (andreas-wagner-uzh/community-assembly-2022), a genome-scale metabolic model of an organism or community that the file does not name: 12 reactions.
The model file names no subsystems; reactions are grouped by the subsystem or pathway that their identifiers have in BiGG, VMH, KEGG or MetaCyc, so a group may be only a fragment of its pathway.

1. L-Phenylalanine:oxygen oxidoreductase (deaminating)
   H2O + O2 + L-Phenylalanine → NH3 + H2O2 + phpyr  (cytosol)

2. D-Phenylalanine:2-oxoglutarate aminotransferase
   2-Oxoglutarate + D-Phenylalanine ⇌ phpyr + glu-D  (cytosol)

3. L-Phenylalanine(L-histidine):pyruvate aminotransferase
   Pyruvate + L-Phenylalanine ⇌ L-Alanine + phpyr  (cytosol)

4. Phenethylamine:oxygen oxidoreductase (deaminating)
   H2O + O2 + peamn ⇌ NH3 + H2O2 + pacald  (cytosol)

5. 2,3-dihydroxycinnamate dehydrogenase
   NAD + cenchddd → NADH + H+ + dhcinnm  (cytosol)

6. (S)-3-hydroxyacyl-CoA:NAD+ oxidoreductase
   NAD + 3hadpcoa → NADH + H+ + oxadpcoa  (cytosol)

7. 3-hydroxy-3-(4-hydroxy-3-methoxyphenyl)propionyl-CoA:vanillin lyase
   4-Hydroxy-3-methoxyphenyl-beta-hydroxypropionyl-CoA ⇌ Acetyl-CoA + Vanillin  (cytosol)

8. rxn00970
   2 H2O + NAD + 4-Coumarate → NADH + Acetate + H+ + 4hbz  (cytosol)

9. L-Phenylalanine,tetrahydrobiopterin:oxygen oxidoreductase
   O2 + L-Phenylalanine + Tetrahydrobiopterin → H2O + L-Tyrosine + Dihydrobiopterin  (cytosol)

10. 2-phenylacetamide amidohydrolase
   H2O + 2-Phenylacetamide → NH3 + pac  (cytosol)

11. phenylglyoxylyl-CoA hydrolase
   H2O + Phenylglyoxylyl-CoA → CoA + Benzoylformate  (cytosol)

12. 3-(2-Hydroxyphenyl)propanoate:NAD+ oxidoreductase
   NADH + H+ + trans-2-Hydroxycinnamate → NAD + Melilotate  (cytosol)

Subsystem: Phenylalanine metabolism